Histidine metabolism in Escherichia coli str. K-12 substr. MG1655
Subsystem of model_WT_Acetone_iML1515 (anicetdji/metabolic-modelling), a genome-scale metabolic model of Escherichia coli str. K-12 substr. MG1655. It holds 10 reactions and 9 genes.
The model file names no subsystems; reactions are grouped by the subsystem or pathway that their identifiers have in BiGG, VMH, KEGG or MetaCyc, so a group may be only a fragment of its pathway.

1. Phosphoribosylpyrophosphate synthetase (PRPPS), EC 2.7.6.1
   ATP + Alpha-D-Ribose 5-phosphate <=> AMP + H+ + 5-Phospho-alpha-D-ribose 1-diphosphate  (cytosol)
   Genes: prs [b1207]

2. ATP phosphoribosyltransferase (ATPPRT), EC 2.4.2.17
   ATP + 5-Phospho-alpha-D-ribose 1-diphosphate => Diphosphate + 1-(5-Phosphoribosyl)-ATP  (cytosol)
   Genes: hisG [b2019]

3. Phosphoribosyl-ATP pyrophosphatase (PRATPP), EC 3.6.1.31
   H2O + 1-(5-Phosphoribosyl)-ATP => H+ + Diphosphate + 1-(5-Phosphoribosyl)-AMP  (cytosol)
   Genes: hisI [b2026]

4. Phosphoribosyl-AMP cyclohydrolase (PRAMPC), EC 3.5.4.19
   H2O + 1-(5-Phosphoribosyl)-AMP => 1-(5-Phosphoribosyl)-5-[(5-phosphoribosylamino)methylideneamino]imidazole-4-carboxamide  (cytosol)
   Genes: hisI [b2026]

5. 1-(5-phosphoribosyl)-5-[(5-phosphoribosylamino)methylideneamino)imidazole-4-carboxamide isomerase (PRMICI), EC 5.3.1.16
   1-(5-Phosphoribosyl)-5-[(5-phosphoribosylamino)methylideneamino]imidazole-4-carboxamide <=> 5-[(5-phospho-1-deoxyribulos-1-ylamino)methylideneamino]-1-(5-phosphoribosyl)imidazole-4-carboxamide  (cytosol)
   Genes: hisA [b2024]

6. Imidazole-glycerol-3-phosphate synthase (IG3PS), EC 2.4.2.-, 4.1.3.-, 4.3.2.
   L-Glutamine + 5-[(5-phospho-1-deoxyribulos-1-ylamino)methylideneamino]-1-(5-phosphoribosyl)imidazole-4-carboxamide => 5-Amino-1-(5-Phospho-D-ribosyl)imidazole-4-carboxamide + D-erythro-1-(Imidazol-4-yl)glycerol 3-phosphate + L-Glutamate + H+  (cytosol)
   Genes: hisH [b2023] and hisF [b2025]

7. Imidazoleglycerol-phosphate dehydratase (IGPDH), EC 4.2.1.19
   D-erythro-1-(Imidazol-4-yl)glycerol 3-phosphate => H2O + 3-(Imidazol-4-yl)-2-oxopropyl phosphate  (cytosol)
   Genes: hisB [b2022]

8. Histidinol-phosphate transaminase (HSTPT), EC 2.6.1.9
   L-Glutamate + 3-(Imidazol-4-yl)-2-oxopropyl phosphate => 2-Oxoglutarate + L-Histidinol phosphate  (cytosol)
   Genes: hisC [b2021]

9. Histidinol-phosphatase (HISTP), EC 3.1.3.15
   H2O + L-Histidinol phosphate => L-Histidinol + Phosphate  (cytosol)
   Genes: hisB [b2022]

10. Histidinol dehydrogenase (HISTD), EC 1.1.1.23
   H2O + L-Histidinol + 2 NAD+ => 3 H+ + L-Histidine + 2 NADH  (cytosol)
   Genes: hisD [b2020]

Genes: hisG, hisD, hisB, hisC, hisH, hisF, hisI, hisA, prs